FNEB6-bin-10_model_KBase_model (celawson87/reverseEcology): Taurine and hypotaurine metabolism
Organism: an organism or community that the file does not name
5 reactions and 8 genes.
The model file names no subsystems; reactions are grouped by the subsystem or pathway that their identifiers have in BiGG, VMH, KEGG or MetaCyc, so a group may be only a fragment of its pathway.

- ATP + Acetate <-> ADP + Acetylphosphate in the cytosol_0. ATP:acetate phosphotransferase (EC 2.7.2.1, 2.7.2.15), encoded by FNEB6-bin-10.genome.CDS.9419.
- Phosphate + Acetyl-CoA <-> CoA + Acetylphosphate in the cytosol_0. acetyl CoA phosphate acetyltransferase (EC 2.3.1.8), encoded by FNEB6-bin-10.genome.CDS.9420.
- Phosphate + Sulfoacetaldehyde <-> Sulfite + Acetylphosphate in the cytosol_0. acetyl phosphate sulfite S acetyltransferase acyl phosphate hydrolysing 2 oxoethyl forming (EC 2.3.3.15), encoded by FNEB6-bin-10.genome.CDS.10878 or FNEB6-bin-10.genome.CDS.10827.
- L-Arginine + Taurine <-> Ornithine + Taurocyamine in the cytosol_0. L-arginine:taurine amidinotransferase (EC 2.1.4.1), encoded by FNEB6-bin-10.genome.CDS.9969.
- O2 + 2-Oxoglutarate + Taurine -> CO2 + Succinate + Sulfite + Aminoacetaldehyde in the cytosol_0. Taurine, 2-oxoglutarate:O2 oxidoreductase (sulfite-forming) (EC 1.14.11.17), encoded by FNEB6-bin-10.genome.CDS.10931 or FNEB6-bin-10.genome.CDS.9183 or FNEB6-bin-10.genome.CDS.11364.

Genes: FNEB6-bin-10.genome.CDS.9419, FNEB6-bin-10.genome.CDS.9969, FNEB6-bin-10.genome.CDS.9420, FNEB6-bin-10.genome.CDS.10878, FNEB6-bin-10.genome.CDS.10827, FNEB6-bin-10.genome.CDS.10931, FNEB6-bin-10.genome.CDS.9183, FNEB6-bin-10.genome.CDS.11364